Generated from BioCyc Pathway/Genome Database (SystemsBioinformatics/pub-data): NADH repair
Organism: an organism or community that the file does not name
3 reactions and 1 gene.
The model file names no subsystems; reactions are grouped by the subsystem or pathway that their identifiers have in BiGG, VMH, KEGG or MetaCyc, so a group may be only a fragment of its pathway.

1. RXN-12753
   NADH + H2O -> (S)-NADHX  (CCO-CYTOSOL)

2. RXN-12754
   NADH + H2O -> (R)-NADHX  (CCO-CYTOSOL)

3. (6R)-6beta-hydroxy-1,4,5,6-tetrahydronicotinamide-adenine-dinucleotide 6-epimerase, EC 5.1.99.6
   (R)-NADHX -> (S)-NADHX  (CCO-CYTOSOL)
   Genes: BP2686